One subsystem of 2775506928_genes (wtscott31/megasphaera-mjr8396c-gem), a genome-scale metabolic model of Megasphaera sp. MJR8396C: 9 reactions and 6 genes.

- L-Serine => Pyruvate + NH3 in the cytosol. L-serine ammonia-lyase (EC 4.3.1.19), encoded by 2776383357.
- ATP + Acetate <=> ADP + Acetylphosphate in the cytosol. ATP:acetate phosphotransferase (EC 2.7.2.1), encoded by 2776382146.
- L-Threonine => NH3 + 2-Oxobutyrate in the cytosol. L-threonine ammonia-lyase (2-oxobutanoate-forming) (EC 4.3.1.19), encoded by 2776381417.
- CoA + 2-Oxobutyrate => Formate + Propionyl-CoA in the cytosol. propanoyl-CoA:formate C-propanoyltransferase (EC 2.3.1.54), no gene assigned.
- Phosphate + Propionyl-CoA <=> CoA + Propionyl phosphate in the cytosol. propanoyl-CoA:phosphate propanoyltransferase (EC 2.3.1.222), encoded by 2776381369 or 2776381501 or 2776382760.
- ATP + Propionate <=> ADP + Propionyl phosphate in the cytosol. ATP:propanoate phosphotransferase (EC 2.7.2.15, 2.7.2.1), encoded by 2776382146.
- ATP + Butyrate <=> ADP + Butanoylphosphate in the cytosol. ATP:butanoate 1-phosphotransferase (EC 2.7.2.7, 2.7.2.1, 2.7.2.15, 2.7.2.14), no gene assigned.
- H+ + ATP + Isobutyrate <=> ADP + 2-Methylpropionyl phosphate in the cytosol. ATP:branched-chain-fatty-acid 1-phosphotransferase (EC 2.7.2.7, 2.7.2.1, 2.7.2.15, 2.7.2.14), no gene assigned.
- H2O + 2-iminiopropanoate => Pyruvate + NH3 in the cytosol. 2-iminopropanoate deaminase (EC 3.5.99.10), no gene assigned.

Genes: 2776383357, 2776382146, 2776381369, 2776381501, 2776382760, 2776381417

Subsystem: L-threonine degradation I